ecoli (jotech/gapseq): protein S-nitrosylation and denitrosylation
Organism: an organism or community that the file does not name
3 reactions and 2 genes.

1. S-(hydroxymethyl)glutathione dehydrogenase, EC 1.1.1.284
   NAD + S-(Hydroxymethyl)glutathione → H+ + NADH + S-Formylglutathione  (cytosol)
   Genes: NP_414890.1 or NP_415141.1
   KEGG R06983; MetaNetX MNXR99237

2. NAD-linked formaldehyde dehydrogenase, EC 1.1.1.284
   NAD + GSH + Formaldehyde ⇌ H+ + NADH + S-Formylglutathione  (cytosol)
   Genes: NP_414890.1 or NP_415141.1

3. S-(hydroxymethyl)glutathione:NADP+ oxidoreductase, EC 1.1.1.284
   NADP + S-(Hydroxymethyl)glutathione → H+ + NADPH + S-Formylglutathione  (cytosol)
   Genes: NP_414890.1 or NP_415141.1
   KEGG R07140; MetaNetX MNXR110840